One subsystem of Klebsiella_oxytoca_Metacyc (JunGeng/Microbiota-D3), a genome-scale metabolic model of Klebsiella oxytoca: 3 reactions and 4 genes.

reaction | equation | compartment | EC | gene rule | PMID
2-oxoglutaramate amidase;2-oxoglutaramate omega-amidase;2-ketoglutaramate amidase | 2-oxoglutaramate + H2O → 2-oxoglutarate + ammonium | system | 3.5.1.111 | WP_014837467.1 | 21288482
4-aminobutyrate transaminase;gamma-aminobutyrate transaminase;4-aminobutyrate aminotransferase | 2-oxoglutarate + 4-aminobutanoate ⇌ L-glutamate + succinate semialdehyde | system | 2.6.1.19 | WP_032751581.1 | -
NADP+-dependent succinate-semialdehyde dehydrogenase;succinate semialdehyde dehydrogenase;succinate-semialdehyde dehydrogenase (NADP+) | NADP+ + succinate semialdehyde + H2O → NADPH + 2 H+ + succinate | system | 1.2.1.79 | WP_032693007.1 or WP_032748090.1 | -

Subsystem: nicotine degradation I (pyridine pathway)